One subsystem of Gut microbiome atlas model msp_0479, a genome-scale metabolic model of [Eubacterium] sp. Marseille-P5640 (metagenomic species pangenome msp_0479): 7 reactions.
The model file names no subsystems; reactions are grouped by the subsystem or pathway that their identifiers have in BiGG, VMH, KEGG or MetaCyc, so a group may be only a fragment of its pathway.

1. ATP:pyruvate,orthophosphate phosphotransferase, EC 2.7.9.1
   PPi + AMP + Phosphoenolpyruvate → ATP + Phosphate + Pyruvate + H+  (cytosol)

2. Acetyl-CoA:formate C-acetyltransferase, EC 2.3.1.54
   CoA + Pyruvate → Acetyl-CoA + Formate  (cytosol)

3. Acetyl-CoA:propanoate CoA-transferase, EC 2.8.3.1
   Acetyl-CoA + Propionate ⇌ Acetate + Propionyl-CoA  (cytosol)

4. (S)-Malate:NADP+ oxidoreductase(oxaloacetate-decarboxylating), EC 1.1.1.38, 1.1.1.39, 1.1.1.40, 4.1.1.3
   NAD + L-Malate ⇌ NADH + CO2 + Pyruvate  (cytosol)

5. (S)-Malate:NADP+ oxidoreductase(oxaloacetate-decarboxylating), EC 1.1.1.38, 1.1.1.39, 1.1.1.40, 4.1.1.3
   NADP + L-Malate ⇌ NADPH + CO2 + Pyruvate  (cytosol)

6. S-(2-Hydroxyacyl)glutathione hydrolase, EC 3.1.2.6
   H2O + (R)-S-Lactoylglutathione → GSH + H+ + D-Lactate  (cytosol)

7. NTP:pyruvate O2-phosphotransferase, EC 2.7.1.40
   Phosphoenolpyruvate + NDP → Pyruvate + NTP  (cytosol)

Subsystem: Pyruvate metabolism